Taurine and hypotaurine metabolism in Phytoplasma australiense
Subsystem of Path2Models BMID000000140963, a genome-scale metabolic model of Phytoplasma australiense. It holds 2 reactions and 3 genes.
The model assigns no subsystems; reactions are grouped by the KEGG pathway of their KEGG reaction, so a group may be only a fragment of its pathway. Arrows are two-way because the pipeline did not curate directions.

1. ATP:acetate phosphotransferase, EC 2.7.2.1, 2.7.2.15
   acetyl phosphate(2-) + ADP <=> acetate + ATP  (intracellular)
   Genes: PAa_0121 or MetaCyc_GJ8P_129_MONOMER

2. acetyl-CoA:phosphate acetyltransferase, EC 2.3.1.8
   CoA + acetyl phosphate(2-) <=> acetyl-CoA(4-) + phosphate  (intracellular)
   Genes: MetaCyc_GJ8P_283_MONOMER